A KEGG organism pathway
Organism: Acinetobacter sp. C32I
The steps and any description are KEGG's general ones. This genome's genes are matched to them by orthology.
Only part of this genome's gene assignments is listed here.

Reaction sequence 1 (genes listed for only part of it)
(1) L-Glutamate => L-Glutamyl-tRNA(Glu). tRNA(Glu) + L-Glutamate + ATP <=> L-Glutamyl-tRNA(Glu) + Diphosphate + AMP (R05578, EC 6.1.1.17). Catalysed by glutamyl-tRNA synthetase: gltX (NDN13_13015).
(2) L-Glutamyl-tRNA(Glu) => (S)-4-Amino-5-oxopentanoate. L-Glutamyl-tRNA(Glu) + NADPH + H+ <=> (S)-4-Amino-5-oxopentanoate + tRNA(Glu) + NADP+ (R04109, EC 1.2.1.70). Catalysed by glutamyl-tRNA reductase: hemA (NDN13_09845).
(3) (S)-4-Amino-5-oxopentanoate => 5-Aminolevulinate. Reaction R02272.
(4) 5-Aminolevulinate => Porphobilinogen. Reaction R00036.
(5) Porphobilinogen => Hydroxymethylbilane. 4 Porphobilinogen + H2O <=> Hydroxymethylbilane + 4 Ammonia (R00084, EC 2.5.1.61). Catalysed by hydroxymethylbilane synthase: hemC (NDN13_15905).
(6) Hydroxymethylbilane => Uroporphyrinogen III. Reaction R03165.
(7) Uroporphyrinogen III => Coproporphyrinogen III. Uroporphyrinogen III <=> Coproporphyrinogen III + 4 CO2 (R03197, EC 4.1.1.37). Catalysed by uroporphyrinogen decarboxylase: hemE (NDN13_00190).
(8) Coproporphyrinogen III => Protoporphyrinogen IX. Coproporphyrinogen III + Oxygen <=> Protoporphyrinogen IX + 2 CO2 + 2 H2O (R03220, EC 1.3.3.3). Catalysed by coproporphyrinogen III oxidase: hemF (NDN13_12480).
(9) Protoporphyrinogen IX => Protoporphyrin. Reaction R03222 or R09489 or R12605.
(10) Protoporphyrin => Heme. Reaction R00310.

Reaction sequence 2 (genes listed for only part of it)
(1) L-Glutamyl-tRNA(Glu) => (S)-4-Amino-5-oxopentanoate. Reaction R04109 (hemA), as in step 2 of reaction sequence 1.
(2) (S)-4-Amino-5-oxopentanoate => 5-Aminolevulinate. Reaction R02272.
(3) 5-Aminolevulinate => Porphobilinogen. Reaction R00036.
(4) Porphobilinogen => Hydroxymethylbilane. Reaction R00084 (hemC), as in step 5 of reaction sequence 1.
(5) Hydroxymethylbilane => Uroporphyrinogen III. Reaction R03165.
(6) Uroporphyrinogen III => Precorrin 2. 2 S-Adenosyl-L-methionine + Uroporphyrinogen III <=> 2 S-Adenosyl-L-homocysteine + Precorrin 2 (R03194, EC 2.1.1.107). Catalysed by uroporphyrin-III C-methyltransferase / precorrin-2 dehydrogenase / sirohydrochlorin ferrochelatase: cysG (NDN13_18625).
(7) Precorrin 2 => Sirohydrochlorin. Precorrin 2 + NAD+ <=> Sirohydrochlorin + NADH + H+ (R03947, EC 1.3.1.76). Catalysed by uroporphyrin-III C-methyltransferase / precorrin-2 dehydrogenase / sirohydrochlorin ferrochelatase: cysG.
(8) Sirohydrochlorin => Siroheme. Siroheme + 2 H+ <=> Fe2+ + Sirohydrochlorin (R02864, EC 4.99.1.4). Catalysed by uroporphyrin-III C-methyltransferase / precorrin-2 dehydrogenase / sirohydrochlorin ferrochelatase: cysG.

Further reactions
  Uroporphyrinogen I => Coproporphyrinogen I. Uroporphyrinogen I <=> Coproporphyrinogen I + 4 CO2 (R04972, EC 4.1.1.37). Catalysed by uroporphyrinogen decarboxylase: hemE.
  Heme => Heme O. Heme + H2O + trans,trans-Farnesyl diphosphate <=> Heme O + Diphosphate (R07411, EC 2.5.1.141). Catalysed by heme o synthase: cyoE (NDN13_07605).

Name of this pathway: Porphyrin metabolism - Acinetobacter sp. C32I
KEGG pathway accx00860
Class: Metabolism > Metabolism of cofactors and vitamins

Porphyrins are a group of chemical compounds with the backbone ring structure consisting of four linked pyrrole units. Metal complexes of porphyrins, as well as those of corrinoids with the one-carbon shorter ring structure, play important biological roles. They include iron-containing heme, magnesium-containing chlorophyll, nickel-containing coenzyme F430 and cobalt-containing cobamide (such as vitamin B12 coenzyme) as shown in this map.
